Carbohydrates and related molecules in an organism or community that the file does not name
Subsystem of SRR9219868.asm1 (Gibbons-Lab/2021_microbiome_course_data), a genome-scale metabolic model of an organism or community that the file does not name. It holds 16 reactions and 13 genes.
The model file names no subsystems; reactions are grouped by the subsystem or pathway that their identifiers have in BiGG, VMH, KEGG or MetaCyc, so a group may be only a fragment of its pathway.

1. Aldehyde dehydrogenase  propanal  NAD
   H2O + NAD+ + Propanal -> 2 H+ + NADH + Propionate (n-C3:0)  (cytosol)
   Genes: k141_264_51
   MetaNetX MNXR95751

2. Aldehyde dehydrogenase  aminoacetaldehyde  NAD
   Aminoacetaldehyde C2H5NO + H2O + NAD+ -> Glycine + 2 H+ + NADH  (cytosol)
   Genes: k141_264_51
   MetaNetX MNXR95752

3. Aldehyde dehydrogenase  pentanal  NAD, EC 1.2.1.19, 1.2.1.24, 1.2.1.3
   H2O + NAD+ + Pentanal -> 2 H+ + NADH + Pentanoate  (cytosol)
   Genes: k141_264_51
   MetaNetX MNXR95757

4. Aldehyde dehydrogenase  hexanal  NAD, EC 1.2.1.3, 1.2.1.36, 1.2.1.48, 1.2.1.5
   H2O + Hexanal + NAD+ -> 2 H+ + Hexanoate (n-C6:0) + NADH  (cytosol)
   Genes: k141_264_51
   MetaNetX MNXR95758

5. Beta glucosidase  cellobiose, EC 3.2.1.21, 3.2.1.74
   Cellobiose + H2O -> 2 D-Glucose  (extracellular space)
   Genes: k141_101_24 or k141_60_55
   KEGG R00306, R06104; MetaNetX MNXR96241

6. Beta glucosidase  methyl alpha D glucoside, EC 3.2.1.21
   H2O + Alpha Methyl D glucoside -> D-Glucose + Methanol  (extracellular space)
   Genes: k141_60_55
   MetaNetX MNXR142673

7. Beta glucosidase, EC 3.2.1.21
   H2O + Beta Methylglucoside -> D-Glucose + Methanol  (extracellular space)
   Genes: k141_60_55
   MetaNetX MNXR96248

8. Galactarate dehydratase, EC 4.2.1.42
   D Galactarate -> 5 Dehydro 4 deoxy D glucarate + H2O  (cytosol)
   Genes: k141_84_30
   Rhea 16005, 16006; KEGG R05608; MetaNetX MNXR99955

9. 5 dehydro 4 deoxyglucarate aldolase, EC 4.1.2.20
   5 Dehydro 4 deoxy D glucarate -> 2 Hydroxy 3 oxopropanoate + Pyruvate  (cytosol)
   Rhea 27726, 27727; KEGG R02754; MetaNetX MNXR100219

10. 2 hydroxy 3 oxopropionate reductase  NAD, EC 1.1.1.60
   (R)-Glycerate + NAD+ <-> 2 Hydroxy 3 oxopropanoate + H+ + NADH  (cytosol)
   Genes: k141_84_27
   Rhea 18845, 18846; KEGG R01745; MetaNetX MNXR100682

11. Glucarate dehydratase, EC 4.2.1.40
   D-Glucarate -> 5 Dehydro 4 deoxy D glucarate + H2O  (cytosol)
   Genes: k141_274_89
   Rhea 14573, 14574; KEGG R02752; MetaNetX MNXR100220

12. Glyoxalate carboligase, EC 4.1.1.47
   2 Glyoxylate + H+ -> 2 Hydroxy 3 oxopropanoate + CO2  (cytosol)
   Genes: k141_139_5
   Rhea 10136, 10137; KEGG R00013; MetaNetX MNXR100303

13. Inositol catabolic reactions  lumped
   2-Inosose + ATP -> ADP + Dihydroxyacetone phosphate + 2 H+ + Malonate semialdehyde  (cytosol)
   Genes: k141_84_41
   MetaNetX MNXR100843

14. B phosphoglucomutase, EC 5.4.2.6
   Beta D glucose 6 phosphate <-> Beta D Glucose 1 phosphate  (cytosol)
   Genes: k141_195_42 or k141_264_63
   Rhea 20113, 20114; KEGG R02728; MetaNetX MNXR102549

15. Salicin 6 phosphate glucohydrolase, EC 3.2.1.86
   H2O + Salicin 6-phosphate -> 2 Hydroxymethyl phenol + D-Glucose 6-phosphate  (cytosol)
   Genes: k141_101_24 or k141_222_24 or k141_86_42 or (k141_101_24 and k141_86_42)
   MetaNetX MNXR95104

16. Tartrate decarboxylase, EC 4.1.1.73
   H+ + L-tartrate -> CO2 + (R)-Glycerate  (cytosol)
   Genes: k141_86_107
   Rhea 13317, 13318; KEGG R01751; MetaNetX MNXR104719

Genes: k141_264_51, k141_101_24, k141_60_55, k141_84_30, k141_274_89, k141_139_5, k141_84_27, k141_84_41, k141_195_42, k141_264_63, k141_222_24, k141_86_42, k141_86_107